bile acids deconjugation in an organism or community that the file does not name
Subsystem of filtered-Reactions.tbl (DriesClose/Validation-PaRMMoSaHN), a genome-scale metabolic model of an organism or community that the file does not name. It holds 6 reactions and 1 gene.

1. Taurocholate amidohydrolase (rxn02015_c0), EC 3.5.1.74
   H2O + Taurocholate -> Taurine + Cholate  (extracellular space)
   Genes: KMAKEL_06585

2. Glycochenodeoxycholate amidohydrolase (rxn02795_c0), EC 3.5.1.24
   H2O + Glycochenodeoxycholate -> Glycine + Chenodiol  (extracellular space)
   Genes: KMAKEL_06585

3. chenodeoxycholoyltaurine amidohydrolase (rxn02796_c0), EC 3.5.1.74
   H2O + Taurochenodeoxycholate -> Taurine + Chenodiol  (extracellular space)
   Genes: KMAKEL_06585

4. Glycodeoxycholate amidohydrolase (rxn03094_c0), EC 3.5.1.24
   H2O + Glycodeoxycholate <-> Glycine + Deoxycholate  (cytosol)
   Genes: KMAKEL_06585

5. Taurodeoxycholate amidohydrolase (rxn03095_c0), EC 3.5.1.24
   H2O + Taurodeoxycholate <-> Taurine + Deoxycholate  (cytosol)
   Genes: KMAKEL_06585

6. Glycocholate amidohydrolase (rxn04068_c0), EC 3.5.1.24
   H2O + Glycocholate -> Cholate + Glycine  (extracellular space)
   Genes: KMAKEL_06585